Xylene degradation in Natrialba magadii (strain ATCC 43099 / DSM 3394 / NCIMB 2190 / MS3)
Subsystem of Path2Models BMID000000140512, a genome-scale metabolic model of Natrialba magadii (strain ATCC 43099 / DSM 3394 / NCIMB 2190 / MS3). It holds 2 reactions and 12 genes.
The model assigns no subsystems; reactions are grouped by the KEGG pathway of their KEGG reaction, so a group may be only a fragment of its pathway. Arrows are two-way because the pipeline did not curate directions.

reaction | equation | compartment | EC | gene rule | PMID
acetaldehyde:NAD+ oxidoreductase (CoA-acetylating) | H(+) + NADH(2-) + acetyl-CoA(4-) <-> CoA + acetaldehyde + NAD(+) | intracellular | 1.2.1.10 | MetaCyc_GJAP_4116_MONOMER or MetaCyc_GJAP_4156_MONOMER or MetaCyc_GJAP_3897_MONOMER or MetaCyc_GJAP_822_MONOMER or MetaCyc_GJAP_2186_MONOMER or MetaCyc_GJAP_2359_MONOMER or MetaCyc_GJAP_2369_MONOMER or MetaCyc_GJAP_2504_MONOMER or MetaCyc_GJAP_2965_MONOMER or MetaCyc_GJAP_3542_MONOMER | -
4-hydroxy-2-oxopentanoate pyruvate-lyase (acetaldehyde-forming) | pyruvate + acetaldehyde <-> 4-hydroxy-2-oxopentanoate | intracellular | 4.1.3.39 | MetaCyc_GJAP_3980_MONOMER or MetaCyc_GJAP_886_MONOMER | -